Pathway: Metabolic pathways - Thermoanaerobacter wiegelii (part 1 of 5)
KEGG pathway twi01100
Organism: Thermoanaerobacter wiegelii (Prokaryotes > Bacteria > Clostridia > Thermoanaerobacter)
Projected from a reference pathway through KEGG orthologs, so not all of it need apply to this organism.
Class: Pathway map

Fatty acid biosynthesis, elongation (module M00083, complete in this genome):
1. Acetyl-[acyl-carrier protein] + Malonyl-[acyl-carrier protein] <=> Acetoacetyl-[acp]. Acetyl-[acyl-carrier protein] + Malonyl-[acyl-carrier protein] <=> Acetoacetyl-[acp] + CO2 + Acyl-carrier protein (R04355, EC 2.3.1.179). Catalysed by 3-oxoacyl-[acyl-carrier-protein] synthase II: Thewi_1425.
2. Acetoacetyl-[acp] <=> (3R)-3-Hydroxybutanoyl-[acyl-carrier protein]. (3R)-3-Hydroxybutanoyl-[acyl-carrier protein] + NADP+ <=> Acetoacetyl-[acp] + NADPH + H+ (R04533, EC 1.1.1.100). Catalysed by 3-oxoacyl-[acyl-carrier protein] reductase: Thewi_0068, Thewi_1427.
3. (3R)-3-Hydroxybutanoyl-[acyl-carrier protein] <=> But-2-enoyl-[acyl-carrier protein]. (3R)-3-Hydroxybutanoyl-[acyl-carrier protein] <=> But-2-enoyl-[acyl-carrier protein] + H2O (R04428, EC 4.2.1.59). Catalysed by 3-hydroxyacyl-[acyl-carrier-protein] dehydratase: Thewi_0181.
4. But-2-enoyl-[acyl-carrier protein] <=> Butyryl-[acp]. Butyryl-[acp] + NAD+ <=> But-2-enoyl-[acyl-carrier protein] + NADH + H+ (R04429, EC 1.3.1.9). Catalysed by enoyl-[acyl-carrier protein] reductase II: Thewi_1429.
5. Butyryl-[acp] + Malonyl-[acyl-carrier protein] <=> 3-Oxohexanoyl-[acp]. Butyryl-[acp] + Malonyl-[acyl-carrier protein] <=> 3-Oxohexanoyl-[acp] + CO2 + Acyl-carrier protein (R04952, EC 2.3.1.179). Catalysed by 3-oxoacyl-[acyl-carrier-protein] synthase II: Thewi_1425.
6. 3-Oxohexanoyl-[acp] <=> (3R)-3-Hydroxyhexanoyl-[acyl-carrier protein]. (3R)-3-Hydroxyhexanoyl-[acyl-carrier protein] + NADP+ <=> 3-Oxohexanoyl-[acp] + NADPH + H+ (R04953, EC 1.1.1.100). Catalysed by 3-oxoacyl-[acyl-carrier protein] reductase: Thewi_0068, Thewi_1427.
7. (3R)-3-Hydroxyhexanoyl-[acyl-carrier protein] <=> trans-Hex-2-enoyl-[acp]. (3R)-3-Hydroxyhexanoyl-[acyl-carrier protein] <=> trans-Hex-2-enoyl-[acp] + H2O (R04954, EC 4.2.1.59). Catalysed by 3-hydroxyacyl-[acyl-carrier-protein] dehydratase: Thewi_0181.
8. trans-Hex-2-enoyl-[acp] <=> Hexanoyl-[acp]. Hexanoyl-[acp] + NAD+ <=> trans-Hex-2-enoyl-[acp] + NADH + H+ (R04955, EC 1.3.1.9). Catalysed by enoyl-[acyl-carrier protein] reductase II: Thewi_1429.
9. Hexanoyl-[acp] + Malonyl-[acyl-carrier protein] <=> 3-Oxooctanoyl-[acp]. Hexanoyl-[acp] + Malonyl-[acyl-carrier protein] <=> 3-Oxooctanoyl-[acp] + CO2 + Acyl-carrier protein (R04957, EC 2.3.1.179). Catalysed by 3-oxoacyl-[acyl-carrier-protein] synthase II: Thewi_1425.
10. 3-Oxooctanoyl-[acp] <=> (3R)-3-Hydroxyoctanoyl-[acyl-carrier protein]. (3R)-3-Hydroxyoctanoyl-[acyl-carrier protein] + NADP+ <=> 3-Oxooctanoyl-[acp] + NADPH + H+ (R04536, EC 1.1.1.100). Catalysed by 3-oxoacyl-[acyl-carrier protein] reductase: Thewi_0068, Thewi_1427.
11. (3R)-3-Hydroxyoctanoyl-[acyl-carrier protein] <=> trans-Oct-2-enoyl-[acp]. (3R)-3-Hydroxyoctanoyl-[acyl-carrier protein] <=> trans-Oct-2-enoyl-[acp] + H2O (R04537, EC 4.2.1.59). Catalysed by 3-hydroxyacyl-[acyl-carrier-protein] dehydratase: Thewi_0181.
12. trans-Oct-2-enoyl-[acp] <=> Octanoyl-[acp]. Octanoyl-[acp] + NAD+ <=> trans-Oct-2-enoyl-[acp] + NADH + H+ (R04958, EC 1.3.1.9). Catalysed by enoyl-[acyl-carrier protein] reductase II: Thewi_1429.
13. Octanoyl-[acp] + Malonyl-[acyl-carrier protein] <=> 3-Oxodecanoyl-[acp]. Octanoyl-[acp] + Malonyl-[acyl-carrier protein] <=> 3-Oxodecanoyl-[acp] + CO2 + Acyl-carrier protein (R04960, EC 2.3.1.179). Catalysed by 3-oxoacyl-[acyl-carrier-protein] synthase II: Thewi_1425.
14. 3-Oxodecanoyl-[acp] <=> (3R)-3-Hydroxydecanoyl-[acyl-carrier protein]. (3R)-3-Hydroxydecanoyl-[acyl-carrier protein] + NADP+ <=> 3-Oxodecanoyl-[acp] + NADPH (R04534, EC 1.1.1.100). Catalysed by 3-oxoacyl-[acyl-carrier protein] reductase: Thewi_0068, Thewi_1427.
15. (3R)-3-Hydroxydecanoyl-[acyl-carrier protein] <=> trans-Dec-2-enoyl-[acp]. (3R)-3-Hydroxydecanoyl-[acyl-carrier protein] <=> trans-Dec-2-enoyl-[acp] + H2O (R04535, EC 4.2.1.59). Catalysed by 3-hydroxyacyl-[acyl-carrier-protein] dehydratase: Thewi_0181.
16. trans-Dec-2-enoyl-[acp] <=> Decanoyl-[acp]. Decanoyl-[acp] + NAD+ <=> trans-Dec-2-enoyl-[acp] + NADH + H+ (R04961, EC 1.3.1.9). Catalysed by enoyl-[acyl-carrier protein] reductase II: Thewi_1429.
17. Decanoyl-[acp] + Malonyl-[acyl-carrier protein] <=> 3-Oxododecanoyl-[acp]. Decanoyl-[acp] + Malonyl-[acyl-carrier protein] <=> 3-Oxododecanoyl-[acp] + CO2 + Acyl-carrier protein (R04963, EC 2.3.1.179). Catalysed by 3-oxoacyl-[acyl-carrier-protein] synthase II: Thewi_1425.
18. 3-Oxododecanoyl-[acp] <=> (3R)-3-Hydroxydodecanoyl-[acyl-carrier protein]. (3R)-3-Hydroxydodecanoyl-[acyl-carrier protein] + NADP+ <=> 3-Oxododecanoyl-[acp] + NADPH + H+ (R04964, EC 1.1.1.100). Catalysed by 3-oxoacyl-[acyl-carrier protein] reductase: Thewi_0068, Thewi_1427.
19. (3R)-3-Hydroxydodecanoyl-[acyl-carrier protein] <=> trans-Dodec-2-enoyl-[acp]. (3R)-3-Hydroxydodecanoyl-[acyl-carrier protein] <=> trans-Dodec-2-enoyl-[acp] + H2O (R04965, EC 4.2.1.59). Catalysed by 3-hydroxyacyl-[acyl-carrier-protein] dehydratase: Thewi_0181.
20. trans-Dodec-2-enoyl-[acp] <=> Dodecanoyl-[acyl-carrier protein]. Dodecanoyl-[acyl-carrier protein] + NAD+ <=> trans-Dodec-2-enoyl-[acp] + NADH + H+ (R04724, EC 1.3.1.9). Catalysed by enoyl-[acyl-carrier protein] reductase II: Thewi_1429.
21. Dodecanoyl-[acyl-carrier protein] + Malonyl-[acyl-carrier protein] <=> 3-Oxotetradecanoyl-[acp]. Dodecanoyl-[acyl-carrier protein] + Malonyl-[acyl-carrier protein] <=> 3-Oxotetradecanoyl-[acp] + CO2 + Acyl-carrier protein (R04726, EC 2.3.1.179). Catalysed by 3-oxoacyl-[acyl-carrier-protein] synthase II: Thewi_1425.
22. 3-Oxotetradecanoyl-[acp] <=> (3R)-3-Hydroxytetradecanoyl-[acyl-carrier protein]. (3R)-3-Hydroxytetradecanoyl-[acyl-carrier protein] + NADP+ <=> 3-Oxotetradecanoyl-[acp] + NADPH + H+ (R04566, EC 1.1.1.100). Catalysed by 3-oxoacyl-[acyl-carrier protein] reductase: Thewi_0068, Thewi_1427.
23. (3R)-3-Hydroxytetradecanoyl-[acyl-carrier protein] <=> trans-Tetradec-2-enoyl-[acp]. (3R)-3-Hydroxytetradecanoyl-[acyl-carrier protein] <=> trans-Tetradec-2-enoyl-[acp] + H2O (R04568, EC 4.2.1.59). Catalysed by 3-hydroxyacyl-[acyl-carrier-protein] dehydratase: Thewi_0181.
24. trans-Tetradec-2-enoyl-[acp] <=> Tetradecanoyl-[acp]. Tetradecanoyl-[acp] + NAD+ <=> trans-Tetradec-2-enoyl-[acp] + NADH + H+ (R04966, EC 1.3.1.9). Catalysed by enoyl-[acyl-carrier protein] reductase II: Thewi_1429.
25. Tetradecanoyl-[acp] + Malonyl-[acyl-carrier protein] <=> 3-Oxohexadecanoyl-[acp]. Tetradecanoyl-[acp] + Malonyl-[acyl-carrier protein] <=> 3-Oxohexadecanoyl-[acp] + CO2 + Acyl-carrier protein (R04968, EC 2.3.1.179). Catalysed by 3-oxoacyl-[acyl-carrier-protein] synthase II: Thewi_1425.
26. 3-Oxohexadecanoyl-[acp] <=> (3R)-3-Hydroxypalmitoyl-[acyl-carrier protein]. (3R)-3-Hydroxypalmitoyl-[acyl-carrier protein] + NADP+ <=> 3-Oxohexadecanoyl-[acp] + NADPH + H+ (R04543, EC 1.1.1.100). Catalysed by 3-oxoacyl-[acyl-carrier protein] reductase: Thewi_0068, Thewi_1427.
27. (3R)-3-Hydroxypalmitoyl-[acyl-carrier protein] <=> trans-Hexadec-2-enoyl-[acp]. (3R)-3-Hydroxypalmitoyl-[acyl-carrier protein] <=> trans-Hexadec-2-enoyl-[acp] + H2O (R04544, EC 4.2.1.59). Catalysed by 3-hydroxyacyl-[acyl-carrier-protein] dehydratase: Thewi_0181.
28. trans-Hexadec-2-enoyl-[acp] <=> Hexadecanoyl-[acp]. Hexadecanoyl-[acp] + NAD+ <=> trans-Hexadec-2-enoyl-[acp] + NADH + H+ (R04969, EC 1.3.1.9). Catalysed by enoyl-[acyl-carrier protein] reductase II: Thewi_1429.

Valine/isoleucine biosynthesis, pyruvate => valine / 2-oxobutanoate => isoleucine (module M00019, complete in this genome):
1. Pyruvate <=> (S)-2-Acetolactate. (S)-2-Acetolactate + CO2 <=> 2 Pyruvate (R00226, EC 2.2.1.6). Catalysed by acetolactate synthase I/II/III large subunit: Thewi_0020; acetolactate synthase I/III small subunit: Thewi_0013.
2. (S)-2-Acetolactate <=> 3-Hydroxy-3-methyl-2-oxobutanoic acid (R05071, EC 1.1.1.86). Catalysed by ketol-acid reductoisomerase: Thewi_0014.
3. 3-Hydroxy-3-methyl-2-oxobutanoic acid => (R)-2,3-Dihydroxy-3-methylbutanoate. (R)-2,3-Dihydroxy-3-methylbutanoate + NADP+ <=> 3-Hydroxy-3-methyl-2-oxobutanoic acid + NADPH + H+ (R04440, EC 1.1.1.86). Catalysed by ketol-acid reductoisomerase: Thewi_0014.
* Alternative to steps 2-3: (S)-2-Acetolactate => (R)-2,3-Dihydroxy-3-methylbutanoate. (R)-2,3-Dihydroxy-3-methylbutanoate + NADP+ <=> (S)-2-Acetolactate + NADPH + H+ (R04439, EC 1.1.1.86). Catalysed by ketol-acid reductoisomerase: Thewi_0014.
4. (R)-2,3-Dihydroxy-3-methylbutanoate <=> 3-Methyl-2-oxobutanoic acid. (R)-2,3-Dihydroxy-3-methylbutanoate <=> 3-Methyl-2-oxobutanoic acid + H2O (R04441, EC 4.2.1.9). Catalysed by dihydroxy-acid dehydratase: Thewi_0019, Thewi_1725.
5. 3-Methyl-2-oxobutanoic acid <=> L-Valine. L-Valine + 2-Oxoglutarate <=> 3-Methyl-2-oxobutanoic acid + L-Glutamate (R01214, EC 2.6.1.42). Catalysed by branched-chain amino acid aminotransferase: Thewi_1022.
6. New starting compound: 2-Oxobutanoate <=> (S)-2-Aceto-2-hydroxybutanoate. Pyruvate + 2-Oxobutanoate <=> (S)-2-Aceto-2-hydroxybutanoate + CO2 (R08648, EC 2.2.1.6). Catalysed by acetolactate synthase I/II/III large subunit: Thewi_0020; acetolactate synthase I/III small subunit: Thewi_0013.
7. (S)-2-Aceto-2-hydroxybutanoate <=> (R)-3-Hydroxy-3-methyl-2-oxopentanoate (R05069, EC 1.1.1.86). Catalysed by ketol-acid reductoisomerase: Thewi_0014.
8. (R)-3-Hydroxy-3-methyl-2-oxopentanoate => (R)-2,3-Dihydroxy-3-methylpentanoate. (R)-2,3-Dihydroxy-3-methylpentanoate + NADP+ <=> (R)-3-Hydroxy-3-methyl-2-oxopentanoate + NADPH + H+ (R05068, EC 1.1.1.86). Catalysed by ketol-acid reductoisomerase: Thewi_0014.
9. (R)-2,3-Dihydroxy-3-methylpentanoate <=> (S)-3-Methyl-2-oxopentanoic acid. (R)-2,3-Dihydroxy-3-methylpentanoate <=> (S)-3-Methyl-2-oxopentanoic acid + H2O (R05070, EC 4.2.1.9). Catalysed by dihydroxy-acid dehydratase: Thewi_0019, Thewi_1725.
10. (S)-3-Methyl-2-oxopentanoic acid <=> L-Isoleucine. L-Isoleucine + 2-Oxoglutarate <=> (S)-3-Methyl-2-oxopentanoic acid + L-Glutamate (R02199, EC 2.6.1.42). Catalysed by branched-chain amino acid aminotransferase: Thewi_1022.

Histidine biosynthesis, PRPP => histidine (module M00026, complete in this genome):
1. 5-Phospho-alpha-D-ribose 1-diphosphate <=> 1-(5-Phospho-D-ribosyl)-ATP. 1-(5-Phospho-D-ribosyl)-ATP + Diphosphate <=> ATP + 5-Phospho-alpha-D-ribose 1-diphosphate (R01071, EC 2.4.2.17). Catalysed by ATP phosphoribosyltransferase: Thewi_2034; ATP phosphoribosyltransferase regulatory subunit: Thewi_2035.
2. 1-(5-Phospho-D-ribosyl)-ATP <=> Phosphoribosyl-AMP. 1-(5-Phospho-D-ribosyl)-ATP + H2O <=> Phosphoribosyl-AMP + Diphosphate (R04035, EC 3.6.1.31). Catalysed by phosphoribosyl-AMP cyclohydrolase / phosphoribosyl-ATP pyrophosphohydrolase: Thewi_2027.
3. Phosphoribosyl-AMP <=> 5-(5-Phospho-D-ribosylaminoformimino)-1-(5-phosphoribosyl)-imidazole-4-carboxamide. Phosphoribosyl-AMP + H2O <=> 5-(5-Phospho-D-ribosylaminoformimino)-1-(5-phosphoribosyl)-imidazole-4-carboxamide (R04037, EC 3.5.4.19). Catalysed by phosphoribosyl-AMP cyclohydrolase / phosphoribosyl-ATP pyrophosphohydrolase: Thewi_2027.
4. 5-(5-Phospho-D-ribosylaminoformimino)-1-(5-phosphoribosyl)-imidazole-4-carboxamide <=> N-(5'-Phospho-D-1'-ribulosylformimino)-5-amino-1-(5''-phospho-D-ribosyl)-4-imidazolecarboxamide (R04640, EC 5.3.1.16). Catalysed by phosphoribosylformimino-5-aminoimidazole carboxamide ribotide isomerase: Thewi_2029.
5. N-(5'-Phospho-D-1'-ribulosylformimino)-5-amino-1-(5''-phospho-D-ribosyl)-4-imidazolecarboxamide <=> D-erythro-1-(Imidazol-4-yl)glycerol 3-phosphate. N-(5'-Phospho-D-1'-ribulosylformimino)-5-amino-1-(5''-phospho-D-ribosyl)-4-imidazolecarboxamide + L-Glutamine <=> D-erythro-1-(Imidazol-4-yl)glycerol 3-phosphate + 1-(5'-Phosphoribosyl)-5-amino-4-imidazolecarboxamide + L-Glutamate (R04558, EC 4.3.2.10). Catalysed by imidazole glycerol-phosphate synthase subunit HisF: Thewi_2028; imidazole glycerol-phosphate synthase subunit HisH: Thewi_2030.
6. D-erythro-1-(Imidazol-4-yl)glycerol 3-phosphate <=> 3-(Imidazol-4-yl)-2-oxopropyl phosphate. D-erythro-1-(Imidazol-4-yl)glycerol 3-phosphate <=> 3-(Imidazol-4-yl)-2-oxopropyl phosphate + H2O (R03457, EC 4.2.1.19). Catalysed by imidazoleglycerol-phosphate dehydratase: Thewi_2031.
7. 3-(Imidazol-4-yl)-2-oxopropyl phosphate <=> L-Histidinol phosphate. L-Histidinol phosphate + 2-Oxoglutarate <=> 3-(Imidazol-4-yl)-2-oxopropyl phosphate + L-Glutamate (R03243, EC 2.6.1.9). Catalysed by histidinol-phosphate aminotransferase: Thewi_2032.
8. L-Histidinol phosphate <=> L-Histidinol. L-Histidinol phosphate + H2O <=> L-Histidinol + Orthophosphate (R03013, EC 3.1.3.15). Catalysed by histidinol-phosphatase (PHP family): Thewi_2598.
9. L-Histidinol <=> L-Histidinal. L-Histidinol + NAD+ <=> L-Histidinal + NADH + H+ (R03012, EC 1.1.1.23). Catalysed by histidinol dehydrogenase: Thewi_2033.
10. L-Histidinal <=> L-Histidine. L-Histidinal + H2O + NAD+ <=> L-Histidine + NADH + H+ (R01163, EC 1.1.1.23). Catalysed by histidinol dehydrogenase: Thewi_2033.

Glycolysis (Embden-Meyerhof pathway), glucose => pyruvate (module M00001, complete in this genome):
1. alpha-D-Glucose <=> alpha-D-Glucose 6-phosphate. ATP + alpha-D-Glucose <=> ADP + alpha-D-Glucose 6-phosphate (R01786, EC 2.7.1.2). Catalysed by glucokinase: Thewi_0099, Thewi_1934.
2. alpha-D-Glucose 6-phosphate <=> D-Fructose 6-phosphate (R13199, EC 5.3.1.9). Catalysed by glucose-6-phosphate isomerase: Thewi_1768; glucose-6-phosphate isomerase, archaeal: Thewi_2128, Thewi_2129.
3. D-Fructose 6-phosphate <=> D-Fructose 1,6-bisphosphate. ATP + D-Fructose 6-phosphate <=> ADP + D-Fructose 1,6-bisphosphate (R00756, EC 2.7.1.11). Catalysed by 6-phosphofructokinase 1: Thewi_0306, Thewi_1787; ATP-dependent phosphofructokinase / diphosphate-dependent phosphofructokinase: Thewi_2059.
4. D-Fructose 1,6-bisphosphate <=> Glycerone phosphate + D-Glyceraldehyde 3-phosphate (R01068, EC 4.1.2.13). Catalysed by fructose 1,6-bisphosphate aldolase/phosphatase: Thewi_0283; fructose-bisphosphate aldolase, class II: Thewi_0148, Thewi_1733.
5. Glycerone phosphate <=> D-Glyceraldehyde 3-phosphate. D-Glyceraldehyde 3-phosphate <=> Glycerone phosphate (R01015, EC 5.3.1.1). Catalysed by triosephosphate isomerase (TIM): Thewi_1687.
6. D-Glyceraldehyde 3-phosphate <=> 3-Phospho-D-glyceroyl phosphate. D-Glyceraldehyde 3-phosphate + Orthophosphate + NAD+ <=> 3-Phospho-D-glyceroyl phosphate + NADH + H+ (R01061, EC 1.2.1.12). Catalysed by glyceraldehyde 3-phosphate dehydrogenase (phosphorylating): Thewi_1689.
7. 3-Phospho-D-glyceroyl phosphate <=> 3-Phospho-D-glycerate. ATP + 3-Phospho-D-glycerate <=> ADP + 3-Phospho-D-glyceroyl phosphate (R01512, EC 2.7.2.3). Catalysed by phosphoglycerate kinase: Thewi_1688.
8. 3-Phospho-D-glycerate <=> 2-Phospho-D-glycerate. 2-Phospho-D-glycerate <=> 3-Phospho-D-glycerate (R01518, EC 5.4.2.11, 5.4.2.12). Catalysed by 2,3-bisphosphoglycerate-dependent phosphoglycerate mutase: Thewi_2490; 2,3-bisphosphoglycerate-independent phosphoglycerate mutase: Thewi_1686.
9. 2-Phospho-D-glycerate <=> Phosphoenolpyruvate. 2-Phospho-D-glycerate <=> Phosphoenolpyruvate + H2O (R00658, EC 4.2.1.11). Catalysed by enolase 1/2/3: Thewi_1685.
10. Phosphoenolpyruvate <=> Pyruvate. ATP + Pyruvate <=> ADP + Phosphoenolpyruvate (R00200, EC 2.7.1.40). Catalysed by pyruvate kinase: Thewi_1786.

Gluconeogenesis, oxaloacetate => fructose-6P (module M00003, complete in this genome):
1. Oxaloacetate <=> Phosphoenolpyruvate. ATP + Oxaloacetate <=> ADP + Phosphoenolpyruvate + CO2 (R00341, EC 4.1.1.49). Catalysed by phosphoenolpyruvate carboxykinase (ATP): Thewi_1745.
2. Phosphoenolpyruvate <=> 2-Phospho-D-glycerate. Reaction R00658 (Thewi_1685), as in step 9 of module M00001.
3. 2-Phospho-D-glycerate <=> 3-Phospho-D-glycerate. Reaction R01518 (Thewi_2490, Thewi_1686), as in step 8 of module M00001.
4. 3-Phospho-D-glycerate <=> 3-Phospho-D-glyceroyl phosphate. Reaction R01512 (Thewi_1688), as in step 7 of module M00001.
5. 3-Phospho-D-glyceroyl phosphate <=> D-Glyceraldehyde 3-phosphate. Reaction R01061 (Thewi_1689), as in step 6 of module M00001.
6. D-Glyceraldehyde 3-phosphate <=> Glycerone phosphate. Reaction R01015 (Thewi_1687), as in step 5 of module M00001.
7. Glycerone phosphate + D-Glyceraldehyde 3-phosphate <=> D-Fructose 1,6-bisphosphate. Reaction R01068 (Thewi_0283, Thewi_0148, Thewi_1733), as in step 4 of module M00001.
8. D-Fructose 1,6-bisphosphate <=> D-Fructose 6-phosphate. D-Fructose 1,6-bisphosphate + H2O <=> D-Fructose 6-phosphate + Orthophosphate (R00762, EC 3.1.3.11). Catalysed by fructose 1,6-bisphosphate aldolase/phosphatase: Thewi_0283.

Shikimate pathway, phosphoenolpyruvate + erythrose-4P => chorismate (module M00022, complete in this genome):
1. Phosphoenolpyruvate + D-Erythrose 4-phosphate <=> 2-Dehydro-3-deoxy-D-arabino-heptonate 7-phosphate. Phosphoenolpyruvate + D-Erythrose 4-phosphate + H2O <=> 2-Dehydro-3-deoxy-D-arabino-heptonate 7-phosphate + Orthophosphate (R01826, EC 2.5.1.54). Catalysed by 3-deoxy-7-phosphoheptulonate synthase: Thewi_1107, Thewi_1517.
2. 2-Dehydro-3-deoxy-D-arabino-heptonate 7-phosphate <=> 3-Dehydroquinate. 2-Dehydro-3-deoxy-D-arabino-heptonate 7-phosphate <=> 3-Dehydroquinate + Orthophosphate (R03083, EC 4.2.3.4). Catalysed by 3-dehydroquinate synthase: Thewi_1105.
3. 3-Dehydroquinate <=> 3-Dehydroshikimate. 3-Dehydroquinate <=> 3-Dehydroshikimate + H2O (R03084, EC 4.2.1.10). Catalysed by 3-dehydroquinate dehydratase II: Thewi_1228.
4. 3-Dehydroshikimate <=> Shikimate. Shikimate + NADP+ <=> 3-Dehydroshikimate + NADPH + H+ (R02413, EC 1.1.1.25). Catalysed by shikimate dehydrogenase: Thewi_1210.
5. Shikimate <=> Shikimate 3-phosphate. ATP + Shikimate <=> ADP + Shikimate 3-phosphate (R02412, EC 2.7.1.71). Catalysed by shikimate kinase: Thewi_1224.
6. Shikimate 3-phosphate <=> 5-O-(1-Carboxyvinyl)-3-phosphoshikimate. Phosphoenolpyruvate + Shikimate 3-phosphate <=> Orthophosphate + 5-O-(1-Carboxyvinyl)-3-phosphoshikimate (R03460, EC 2.5.1.19). Catalysed by 3-phosphoshikimate 1-carboxyvinyltransferase: Thewi_1109.
7. 5-O-(1-Carboxyvinyl)-3-phosphoshikimate <=> Chorismate. 5-O-(1-Carboxyvinyl)-3-phosphoshikimate <=> Chorismate + Orthophosphate (R01714, EC 4.2.3.5). Catalysed by chorismate synthase: Thewi_1657.

UDP-MurNAc biosynthesis, Fru-6P => UDP-MurNAc (module M00995, complete in this genome):
1. D-Fructose 6-phosphate <=> D-Glucosamine 6-phosphate. L-Glutamine + D-Fructose 6-phosphate <=> L-Glutamate + D-Glucosamine 6-phosphate (R00768, EC 2.6.1.16). Catalysed by glutamine---fructose-6-phosphate transaminase (isomerizing): Thewi_0369, Thewi_2175.
2. D-Glucosamine 6-phosphate <=> alpha-D-Glucosamine 1-phosphate. alpha-D-Glucosamine 1-phosphate <=> D-Glucosamine 6-phosphate (R02060, EC 5.4.2.10). Catalysed by phosphoglucosamine mutase: Thewi_2176.
3. alpha-D-Glucosamine 1-phosphate <=> N-Acetyl-alpha-D-glucosamine 1-phosphate. Acetyl-CoA + alpha-D-Glucosamine 1-phosphate <=> CoA + N-Acetyl-alpha-D-glucosamine 1-phosphate (R05332, EC 2.3.1.157). Catalysed by bifunctional UDP-N-acetylglucosamine pyrophosphorylase / glucosamine-1-phosphate N-acetyltransferase: Thewi_2578.
4. N-Acetyl-alpha-D-glucosamine 1-phosphate <=> UDP-N-acetyl-alpha-D-glucosamine. UTP + N-Acetyl-alpha-D-glucosamine 1-phosphate <=> Diphosphate + UDP-N-acetyl-alpha-D-glucosamine (R00416, EC 2.7.7.23). Catalysed by bifunctional UDP-N-acetylglucosamine pyrophosphorylase / glucosamine-1-phosphate N-acetyltransferase: Thewi_2578.
5. UDP-N-acetyl-alpha-D-glucosamine <=> UDP-N-acetyl-3-(1-carboxyvinyl)-D-glucosamine. Phosphoenolpyruvate + UDP-N-acetyl-alpha-D-glucosamine <=> UDP-N-acetyl-3-(1-carboxyvinyl)-D-glucosamine + Orthophosphate (R00660, EC 2.5.1.7). Catalysed by UDP-N-acetylglucosamine 1-carboxyvinyltransferase: Thewi_0164, Thewi_1603, Thewi_2645.
6. UDP-N-acetyl-3-(1-carboxyvinyl)-D-glucosamine <=> UDP-N-acetylmuramate. UDP-N-acetylmuramate + NAD+ <=> UDP-N-acetyl-3-(1-carboxyvinyl)-D-glucosamine + NADH + H+ (R03191, EC 1.3.1.98). Catalysed by UDP-N-acetylmuramate dehydrogenase: Thewi_1805. Alternatively: UDP-N-acetylmuramate + NADP+ <=> UDP-N-acetyl-3-(1-carboxyvinyl)-D-glucosamine + NADPH + H+ (R03192, EC 1.3.1.98). Catalysed by UDP-N-acetylmuramate dehydrogenase: Thewi_1805.

Tryptophan biosynthesis, chorismate => tryptophan (module M00023, complete in this genome):
1. Chorismate <=> Anthranilate. Chorismate + Ammonia <=> Anthranilate + Pyruvate + H2O (R00985, EC 4.1.3.27). Catalysed by anthranilate synthase component I: Thewi_1524; anthranilate synthase component II: Thewi_1523. Alternatively: Chorismate + L-Glutamine <=> Anthranilate + Pyruvate + L-Glutamate (R00986, EC 4.1.3.27). Catalysed by anthranilate synthase component I: Thewi_1524; anthranilate synthase component II: Thewi_1523.
2. Anthranilate <=> N-(5-Phospho-D-ribosyl)anthranilate. N-(5-Phospho-D-ribosyl)anthranilate + Diphosphate <=> Anthranilate + 5-Phospho-alpha-D-ribose 1-diphosphate (R01073, EC 2.4.2.18). Catalysed by anthranilate phosphoribosyltransferase: Thewi_1522.
3. N-(5-Phospho-D-ribosyl)anthranilate <=> 1-(2-Carboxyphenylamino)-1-deoxy-D-ribulose 5-phosphate (R03509, EC 5.3.1.24). Catalysed by phosphoribosylanthranilate isomerase: Thewi_1520.
4. 1-(2-Carboxyphenylamino)-1-deoxy-D-ribulose 5-phosphate <=> Indoleglycerol phosphate. 1-(2-Carboxyphenylamino)-1-deoxy-D-ribulose 5-phosphate <=> Indoleglycerol phosphate + CO2 + H2O (R03508, EC 4.1.1.48). Catalysed by indole-3-glycerol phosphate synthase: Thewi_1521.
5. Indoleglycerol phosphate <=> L-Tryptophan. L-Serine + Indoleglycerol phosphate <=> L-Tryptophan + D-Glyceraldehyde 3-phosphate + H2O (R02722, EC 4.2.1.20). Catalysed by tryptophan synthase alpha chain: Thewi_1518; tryptophan synthase beta chain: Thewi_1519.

Threonine biosynthesis, aspartate => homoserine => threonine (module M00018, complete in this genome):
1. L-Aspartate <=> 4-Phospho-L-aspartate. ATP + L-Aspartate <=> ADP + 4-Phospho-L-aspartate (R00480, EC 2.7.2.4). Catalysed by aspartate kinase: Thewi_1338.
2. 4-Phospho-L-aspartate <=> L-Aspartate 4-semialdehyde. L-Aspartate 4-semialdehyde + Orthophosphate + NADP+ <=> 4-Phospho-L-aspartate + NADPH + H+ (R02291, EC 1.2.1.11). Catalysed by aspartate-semialdehyde dehydrogenase: Thewi_0917.
3. L-Aspartate 4-semialdehyde <=> L-Homoserine. L-Homoserine + NAD+ <=> L-Aspartate 4-semialdehyde + NADH + H+ (R01773, EC 1.1.1.3). Catalysed by homoserine dehydrogenase: Thewi_2051, Thewi_2607. Alternatively: L-Homoserine + NADP+ <=> L-Aspartate 4-semialdehyde + NADPH + H+ (R01775, EC 1.1.1.3). Catalysed by homoserine dehydrogenase: Thewi_2051, Thewi_2607.
4. L-Homoserine <=> O-Phospho-L-homoserine. ATP + L-Homoserine <=> ADP + O-Phospho-L-homoserine (R01771, EC 2.7.1.39). Catalysed by homoserine kinase: Thewi_2605.
5. O-Phospho-L-homoserine <=> L-Threonine. O-Phospho-L-homoserine + H2O <=> L-Threonine + Orthophosphate (R01466, EC 4.2.3.1). Catalysed by threonine synthase: Thewi_2606.

Ornithine biosynthesis, glutamate => ornithine (module M00028, complete in this genome):
1. L-Glutamate <=> N-Acetyl-L-glutamate. Acetyl-CoA + L-Glutamate <=> CoA + N-Acetyl-L-glutamate (R00259, EC 2.3.1.1). Catalysed by glutamate N-acetyltransferase / amino-acid N-acetyltransferase: Thewi_2512.
2. N-Acetyl-L-glutamate <=> N-Acetyl-L-glutamate 5-phosphate. ATP + N-Acetyl-L-glutamate <=> ADP + N-Acetyl-L-glutamate 5-phosphate (R02649, EC 2.7.2.8). Catalysed by acetylglutamate kinase: Thewi_2511.
3. N-Acetyl-L-glutamate 5-phosphate <=> N-Acetyl-L-glutamate 5-semialdehyde. N-Acetyl-L-glutamate 5-semialdehyde + Orthophosphate + NADP+ <=> N-Acetyl-L-glutamate 5-phosphate + NADPH + H+ (R03443, EC 1.2.1.38). Catalysed by N-acetyl-gamma-glutamyl-phosphate reductase: Thewi_2513.
4. N-Acetyl-L-glutamate 5-semialdehyde <=> N-Acetylornithine. N-Acetylornithine + 2-Oxoglutarate <=> N-Acetyl-L-glutamate 5-semialdehyde + L-Glutamate (R02283, EC 2.6.1.11). Catalysed by acetylornithine/N-succinyldiaminopimelate aminotransferase: Thewi_2510.
5. N-Acetylornithine <=> L-Ornithine. N-Acetylornithine + L-Glutamate <=> L-Ornithine + N-Acetyl-L-glutamate (R02282, EC 2.3.1.35). Catalysed by glutamate N-acetyltransferase / amino-acid N-acetyltransferase: Thewi_2512.

Guanine ribonucleotide biosynthesis, IMP => GDP,GTP (module M00050, complete in this genome):
1. IMP <=> Xanthosine 5'-phosphate. IMP + NAD+ + H2O <=> Xanthosine 5'-phosphate + NADH + H+ (R01130, EC 1.1.1.205). Catalysed by IMP dehydrogenase: Thewi_0666.
2. Xanthosine 5'-phosphate <=> GMP. ATP + Xanthosine 5'-phosphate + Ammonia <=> AMP + Diphosphate + GMP (R01230, EC 6.3.5.2). Catalysed by GMP synthase (glutamine-hydrolysing): Thewi_0667. Alternatively: ATP + Xanthosine 5'-phosphate + L-Glutamine + H2O <=> AMP + Diphosphate + GMP + L-Glutamate (R01231, EC 6.3.5.2). Catalysed by GMP synthase (glutamine-hydrolysing): Thewi_0667.
3. GMP <=> GDP. ATP + GMP <=> ADP + GDP (R00332, EC 2.7.4.8). Catalysed by guanylate kinase: Thewi_1464.
4. GDP <=> GTP. ATP + GDP <=> ADP + GTP (R00330, EC 2.7.4.6). Catalysed by nucleoside-diphosphate kinase: Thewi_0868.

Pyrimidine ribonucleotide biosynthesis, UMP => UDP/UTP,CDP/CTP (module M00052, complete in this genome):
1. UMP <=> UDP. ATP + UMP <=> ADP + UDP (R00158, EC 2.7.4.22). Catalysed by uridylate kinase: Thewi_1363.
2. UDP <=> UTP. ATP + UDP <=> ADP + UTP (R00156, EC 2.7.4.6). Catalysed by nucleoside-diphosphate kinase: Thewi_0868.
3. UTP <=> CTP. ATP + UTP + Ammonia <=> ADP + Orthophosphate + CTP (R00571, EC 6.3.4.2). Catalysed by CTP synthase: Thewi_2596. Alternatively: ATP + UTP + L-Glutamine + H2O <=> ADP + Orthophosphate + CTP + L-Glutamate (R00573, EC 6.3.4.2). Catalysed by CTP synthase: Thewi_2596.
4. CTP <=> CDP. ATP + CDP <=> ADP + CTP (R00570, EC 2.7.4.6). Catalysed by nucleoside-diphosphate kinase: Thewi_0868.

Pentose phosphate pathway, non-oxidative phase, fructose-6P => ribose-5P (module M00007, complete in this genome):
1. D-Fructose 6-phosphate + D-Glyceraldehyde 3-phosphate <=> D-Erythrose 4-phosphate + D-Xylulose 5-phosphate (R01067, EC 2.2.1.1). Catalysed by transketolase: Thewi_0303, Thewi_0304, Thewi_1737, Thewi_1738, Thewi_2061, Thewi_2062.
2. D-Erythrose 4-phosphate + D-Fructose 6-phosphate <=> Sedoheptulose 7-phosphate + D-Glyceraldehyde 3-phosphate. Sedoheptulose 7-phosphate + D-Glyceraldehyde 3-phosphate <=> D-Erythrose 4-phosphate + D-Fructose 6-phosphate (R08575, EC 2.2.1.2). Catalysed by transaldolase: Thewi_1739, Thewi_1870.
3. Sedoheptulose 7-phosphate + D-Glyceraldehyde 3-phosphate <=> D-Ribose 5-phosphate + D-Xylulose 5-phosphate (R01641, EC 2.2.1.1). Catalysed by transketolase: Thewi_0303, Thewi_0304, Thewi_1737, Thewi_1738, Thewi_2061, Thewi_2062.
4. D-Xylulose 5-phosphate <=> D-Ribulose 5-phosphate. D-Ribulose 5-phosphate <=> D-Xylulose 5-phosphate (R01529, EC 5.1.3.1). Catalysed by ribulose-phosphate 3-epimerase: Thewi_1451.
5. D-Ribulose 5-phosphate <=> D-Ribose 5-phosphate. D-Ribose 5-phosphate <=> D-Ribulose 5-phosphate (R01056, EC 5.3.1.6). Catalysed by ribose 5-phosphate isomerase B: Thewi_0157, Thewi_1736.

Coenzyme A biosynthesis, pantothenate => CoA (module M00120, complete in this genome):
1. Pantothenate <=> D-4'-Phosphopantothenate. ATP + Pantothenate <=> ADP + D-4'-Phosphopantothenate (R03018, EC 2.7.1.33). Catalysed by type III pantothenate kinase: Thewi_2322.
2. D-4'-Phosphopantothenate <=> (R)-4'-Phosphopantothenoyl-L-cysteine. CTP + D-4'-Phosphopantothenate + L-Cysteine <=> CMP + Diphosphate + (R)-4'-Phosphopantothenoyl-L-cysteine (R04231, EC 6.3.2.5). Catalysed by phosphopantothenoylcysteine decarboxylase / phosphopantothenate---cysteine ligase: Thewi_1462.
3. (R)-4'-Phosphopantothenoyl-L-cysteine <=> Pantetheine 4'-phosphate. (R)-4'-Phosphopantothenoyl-L-cysteine <=> Pantetheine 4'-phosphate + CO2 (R03269, EC 4.1.1.36). Catalysed by phosphopantothenoylcysteine decarboxylase / phosphopantothenate---cysteine ligase: Thewi_1462.
4. Pantetheine 4'-phosphate <=> Dephospho-CoA. ATP + Pantetheine 4'-phosphate <=> Diphosphate + Dephospho-CoA (R03035, EC 2.7.7.3). Catalysed by pantetheine-phosphate adenylyltransferase: Thewi_0621, Thewi_1440.
5. Dephospho-CoA <=> CoA. ATP + Dephospho-CoA <=> ADP + CoA (R00130, EC 2.7.1.24). Catalysed by dephospho-CoA kinase: Thewi_0962.

Adenine ribonucleotide biosynthesis, IMP => ADP,ATP (module M00049, complete in this genome):
1. IMP <=> N6-(1,2-Dicarboxyethyl)-AMP. GTP + IMP + L-Aspartate <=> GDP + Orthophosphate + N6-(1,2-Dicarboxyethyl)-AMP (R01135, EC 6.3.4.4). Catalysed by adenylosuccinate synthase: Thewi_2668.
2. N6-(1,2-Dicarboxyethyl)-AMP <=> AMP. N6-(1,2-Dicarboxyethyl)-AMP <=> Fumarate + AMP (R01083, EC 4.3.2.2). Catalysed by adenylosuccinate lyase: Thewi_1322.
3. AMP <=> ADP. ATP + AMP <=> 2 ADP (R00127, EC 2.7.4.3). Catalysed by adenylate kinase: Thewi_2235.
4. ADP <=> ATP. ATP + NDP <=> ADP + Nucleoside triphosphate (R00331, EC 2.7.4.6). Catalysed by nucleoside-diphosphate kinase: Thewi_0868.

Polyamine biosynthesis, arginine => agmatine => putrescine => spermidine (module M00133, complete in this genome):
1. L-Arginine <=> Agmatine. L-Arginine <=> Agmatine + CO2 (R00566, EC 4.1.1.19). Catalysed by arginine decarboxylase: Thewi_1132.
2. Agmatine <=> Putrescine. Agmatine + H2O <=> Putrescine + Urea (R01157, EC 3.5.3.11). Catalysed by agmatinase: Thewi_1289.
3. New starting compound: S-Adenosyl-L-methionine <=> S-Adenosylmethioninamine. S-Adenosyl-L-methionine + H+ <=> S-Adenosylmethioninamine + CO2 (R00178, EC 4.1.1.50). Catalysed by S-adenosylmethionine decarboxylase: Thewi_1310.
4. S-Adenosylmethioninamine + Putrescine <=> Spermidine. S-Adenosylmethioninamine + Putrescine <=> 5'-Methylthioadenosine + Spermidine (R01920, EC 2.5.1.16). Catalysed by spermidine synthase: Thewi_1288.

C1-unit interconversion, prokaryotes (module M00140, complete in this genome):
1. Tetrahydrofolate <=> 5,10-Methylenetetrahydrofolate. 5,10-Methylenetetrahydrofolate + Glycine + H2O <=> Tetrahydrofolate + L-Serine (R00945, EC 2.1.2.1). Catalysed by glycine hydroxymethyltransferase: Thewi_2026.
2. 5,10-Methylenetetrahydrofolate <=> 5,10-Methenyltetrahydrofolate. 5,10-Methylenetetrahydrofolate + NADP+ <=> 5,10-Methenyltetrahydrofolate + NADPH (R01220, EC 1.5.1.5). Catalysed by methylenetetrahydrofolate dehydrogenase (NADP+) / methenyltetrahydrofolate cyclohydrolase: Thewi_1242.
3. 5,10-Methenyltetrahydrofolate <=> 10-Formyltetrahydrofolate. 5,10-Methenyltetrahydrofolate + H2O <=> 10-Formyltetrahydrofolate + H+ (R01655, EC 3.5.4.9). Catalysed by methylenetetrahydrofolate dehydrogenase (NADP+) / methenyltetrahydrofolate cyclohydrolase: Thewi_1242; methenyltetrahydrofolate cyclohydrolase: Thewi_0517.
4. 10-Formyltetrahydrofolate <=> Tetrahydrofolate. Tetrahydrofolate + Formate + ATP <=> ADP + Orthophosphate + 10-Formyltetrahydrofolate (R00943, EC 6.3.4.3). Catalysed by formate--tetrahydrofolate ligase: Thewi_2332.

Histidine degradation, histidine => N-formiminoglutamate => glutamate (module M00045, complete in this genome):
1. L-Histidine <=> Urocanate. L-Histidine <=> Urocanate + Ammonia (R01168, EC 4.3.1.3). Catalysed by histidine ammonia-lyase: Thewi_0932.
2. Urocanate <=> 4-Imidazolone-5-propanoate. 4-Imidazolone-5-propanoate <=> Urocanate + H2O (R02914, EC 4.2.1.49). Catalysed by urocanate hydratase: Thewi_0506.
3. 4-Imidazolone-5-propanoate <=> N-Formimino-L-glutamate. 4-Imidazolone-5-propanoate + H2O <=> N-Formimino-L-glutamate (R02288, EC 3.5.2.7). Catalysed by imidazolonepropionase: Thewi_0508.
4. N-Formimino-L-glutamate <=> N-Formyl-L-glutamate. Reaction R02286. No gene is listed for this step.
5. N-Formyl-L-glutamate <=> L-Glutamate. Reaction R00525. No gene is listed for this step.
* Alternative to steps 4-5: N-Formimino-L-glutamate <=> L-Glutamate. 5-Formiminotetrahydrofolate + L-Glutamate <=> Tetrahydrofolate + N-Formimino-L-glutamate (R02287, EC 2.1.2.5). Catalysed by glutamate formiminotransferase / 5-formyltetrahydrofolate cyclo-ligase: Thewi_0507.

Glycine cleavage system (module M00621, complete in this genome):
1. Glycine + Lipoylprotein <=> [Protein]-S8-aminomethyldihydrolipoyllysine + CO2 (R03425, EC 1.4.4.2). Catalysed by glycine cleavage system P protein (glycine dehydrogenase) subunit 1: Thewi_0292; glycine cleavage system P protein (glycine dehydrogenase) subunit 2: Thewi_0291.
2. [Protein]-S8-aminomethyldihydrolipoyllysine + Tetrahydrofolate <=> Dihydrolipoylprotein + 5,10-Methylenetetrahydrofolate + Ammonia (R04125, EC 2.1.2.10). Catalysed by glycine cleavage system T protein (aminomethyltransferase): Thewi_0294.
3. Dihydrolipoylprotein <=> Lipoylprotein. Dihydrolipoylprotein + NAD+ <=> Lipoylprotein + NADH + H+ (R03815, EC 1.8.1.4). Catalysed by dihydrolipoyl dehydrogenase: Thewi_0096, Thewi_0296.
4. From the substrate of step 2: Glycine + Tetrahydrofolate <=> Ammonia + 5,10-Methylenetetrahydrofolate. Glycine + Tetrahydrofolate + NAD+ <=> 5,10-Methylenetetrahydrofolate + Ammonia + CO2 + NADH + H+ (R01221, EC 1.4.1.27). Catalysed by glycine cleavage system P protein (glycine dehydrogenase) subunit 1: Thewi_0292; glycine cleavage system P protein (glycine dehydrogenase) subunit 2: Thewi_0291; dihydrolipoyl dehydrogenase: Thewi_0096, Thewi_0296; glycine cleavage system T protein (aminomethyltransferase): Thewi_0294; glycine cleavage system H protein: Thewi_0097, Thewi_0293.

Leucine biosynthesis, 2-oxoisovalerate => 2-oxoisocaproate (module M00432, complete in this genome):
1. 3-Methyl-2-oxobutanoic acid + Acetyl-CoA <=> alpha-Isopropylmalate. alpha-Isopropylmalate + CoA <=> Acetyl-CoA + 3-Methyl-2-oxobutanoic acid + H2O (R01213, EC 2.3.3.13). Catalysed by 2-isopropylmalate synthase: Thewi_0015, Thewi_1774.
